One subsystem of EMBL GEMs Achromobacter xylosoxidans NCTC10807, a genome-scale metabolic model of Achromobacter xylosoxidans NCTC10807: 96 reactions and 66 genes.
The model file names no subsystems; reactions are grouped by the subsystem or pathway that their identifiers have in BiGG, VMH, KEGG or MetaCyc, so a group may be only a fragment of its pathway.

1. 2',3'-cyclic-nucleotide phosphodiesterase (UMP) (periplasm), EC 3.1.4.16
   2',3'-Cyclic UMP + H2O → 3'-UMP + H+  (periplasm)
   Genes: I6I48_RS24120

2. 3'-nucleotidase (UMP) (periplasm), EC 3.1.3.6
   3'-UMP + H2O → Phosphate + Uridine  (periplasm)
   Genes: I6I48_RS24120

3. 2',3'-cyclic-nucleotide phosphodiesterase (CMP) (periplasm), EC 3.1.4.16
   2',3'-Cyclic CMP + H2O → 3'-cmp + H+  (periplasm)
   Genes: I6I48_RS24120

4. 3'-nucleotidase (CMP) (periplasm), EC 3.1.3.6
   3'-cmp + H2O → Cytidine + Phosphate  (periplasm)
   Genes: I6I48_RS24120

5. 2',3'-cyclic-nucleotide phosphodiesterase (AMP) (periplasm), EC 3.1.4.16
   2',3'-Cyclic AMP + H2O → 3'-AMP + H+  (periplasm)
   Genes: I6I48_RS24120

6. 3'-nucleotidase (AMP) (periplasm), EC 3.1.3.6
   3'-AMP + H2O → Adenosine + Phosphate  (periplasm)
   Genes: I6I48_RS24120

7. 2',3'-cyclic-nucleotide phosphodiesterase (GMP) (periplasm), EC 3.1.4.16
   2',3'-Cyclic GMP + H2O → 3'-GMP + H+  (periplasm)
   Genes: I6I48_RS24120

8. 3'-nucleotidase (GMP) (periplasm), EC 3.1.3.6
   3'-GMP + H2O → Guanosine + Phosphate  (periplasm)
   Genes: I6I48_RS24120

9. Adenylate kinase, EC 2.7.4.3
   AMP + ATP ⇌ 2 ADP  (cytosol)
   Genes: WP_006384003.1

10. Adentylate kinase (GTP), EC 2.7.4.4
   AMP + GTP ⇌ ADP + GDP  (cytosol)
   Genes: WP_006384003.1

11. Adenylate cyclase, EC 4.6.1.1
   ATP → CAMP + Diphosphate  (cytosol)
   Genes: WP_024070651.1 or WP_049054209.1

12. 3',5'-cyclic-nucleotide phosphodiesterase, EC 3.1.4.53
   CAMP + H2O → AMP + H+  (cytosol)
   Genes: I6I48_RS04900 or WP_024069899.1 or WP_035200073.1

13. AMP nucleosidase, EC 3.2.2.4
   AMP + H2O → Adenine + Alpha-D-Ribose 5-phosphate  (cytosol)
   Genes: WP_026383531.1

14. Adenine deaminase, EC 3.5.4.2
   Adenine + H+ + H2O → Hypoxanthine + Ammonium  (cytosol)
   Genes: I6I48_RS20465 or WP_024068775.1

15. Hypoxanthine dehydrogenase, EC 1.17.1.4
   H2O + Hypoxanthine + NAD+ → H+ + NADH + Xanthine  (cytosol)
   Genes: WP_024069144.1 or I6I48_RS26500

16. Xanthine dehydrogenase, EC 1.17.1.4
   H2O + NAD+ + Xanthine → H+ + NADH + Urate  (cytosol)
   Genes: WP_024069144.1 or I6I48_RS26500

17. Xanthine phosphoribosyltransferase, EC 2.4.2.8
   5-Phospho-alpha-D-ribose 1-diphosphate + Xanthine → Diphosphate + Xanthosine 5'-phosphate  (cytosol)
   Genes: I6I48_RS15605

18. 5'-nucleotidase (XMP), EC 3.1.3.5
   H2O + Xanthosine 5'-phosphate → Phosphate + Xanthosine  (cytosol)
   Genes: surE or WP_024067480.1

19. Hypoxanthine phosphoribosyltransferase (Hypoxanthine), EC 2.4.2.8
   Hypoxanthine + 5-Phospho-alpha-D-ribose 1-diphosphate → IMP + Diphosphate  (cytosol)
   Genes: I6I48_RS15605

20. 5'-nucleotidase (IMP), EC 3.1.3.5
   H2O + IMP → Inosine + Phosphate  (cytosol)
   Genes: surE

21. Insosine kinase, EC 2.7.1.73
   ATP + Inosine → ADP + H+ + IMP  (cytosol)

22. Purine-nucleoside phosphorylase (Deoxyinosine), EC 2.4.2.4
   Deoxyinosine + Phosphate ⇌ 2-Deoxy-D-ribose 1-phosphate + Hypoxanthine  (cytosol)

23. Deoxyuridine phosphorylase, EC 2.4.2.4
   Deoxyuridine + Phosphate ⇌ 2-Deoxy-D-ribose 1-phosphate + Uracil  (cytosol)

24. Pyrimidine oxygenase
   H+ + NADH + O2 + Uracil → NAD+ + Ureidoacrylate peracid  (cytosol)
   Genes: WP_024068892.1 and WP_081247754.1

25. Peroxyureidoacrylate hydrolase, EC 3.5.1.110
   H2O + Ureidoacrylate peracid → Carbamate + H+ + Peroxyaminoacrylate  (cytosol)
   Genes: WP_006388628.1

26. Carbamate deaminase, EC 4.2.1.104
   Carbamate + 2 H+ → CO2 + Ammonium  (cytosol)
   Genes: none (spontaneous)

27. Peroxyaminoacrylate reductase
   NADH + Peroxyaminoacrylate → 3-Aminoacrylate + H2O + NAD+  (cytosol)
   Genes: WP_006385972.1

28. 3-aminoacrylate hydrolase, EC 3.5.1.-
   3-Aminoacrylate + H+ + H2O → Malonate semialdehyde + Ammonium  (cytosol)
   Genes: WP_024069145.1

29. Uracil phosphoribosyltransferase, EC 2.4.2.9
   5-Phospho-alpha-D-ribose 1-diphosphate + Uracil → Diphosphate + UMP  (cytosol)
   Genes: upp

30. 5'-nucleotidase (UMP), EC 3.1.3.5
   H2O + UMP → Phosphate + Uridine  (cytosol)
   Genes: surE or WP_024067480.1 or WP_024067772.1

31. Uridine kinase (GTP:Uridine), EC 2.7.1.48
   GTP + Uridine → GDP + H+ + UMP  (cytosol)

32. UMP kinase, EC 2.7.4.4
   ATP + UMP ⇌ ADP + UDP  (cytosol)
   Genes: pyrH or WP_026382779.1

33. Adenine phosphoribosyltransferase, EC 2.4.2.8
   Adenine + 5-Phospho-alpha-D-ribose 1-diphosphate → AMP + Diphosphate  (cytosol)
   Genes: I6I48_RS02545

34. Ap4A synthetase, EC 2.7.7
   2 ATP + H+ → P1,P4-Bis(5'-adenosyl) tetraphosphate + Diphosphate  (cytosol)
   Genes: WP_024069425.1

35. Ap4A hydrolase, EC 3.6.1.41
   P1,P4-Bis(5'-adenosyl) tetraphosphate + H2O → 2 ADP + 2 H+  (cytosol)
   Genes: I6I48_RS07330 or WP_024068048.1

36. ATP amine hydrolysis (spontaneous), EC 3.5.4.18
   ATP + H+ + H2O → ITP + Ammonium  (cytosol)
   Genes: none (spontaneous)

37. Adentylate kinase (ITP)
   AMP + ITP ⇌ ADP + IDP  (cytosol)
   Genes: WP_006384003.1

38. Nucleoside-triphosphatase (ITP), EC 3.6.1.5
   H2O + ITP → H+ + IDP + Phosphate  (cytosol)
   Genes: WP_024068190.1

39. Nucleoside triphosphate pyrophosphorylase (itp), EC 3.6.1.8
   H2O + ITP → H+ + IMP + Diphosphate  (cytosol)
   Genes: rdgB

40. Cytosine deaminase, EC 3.5.4.1
   Cytosine + H+ + H2O → Ammonium + Uracil  (cytosol)
   Genes: WP_006388140.1 or WP_024067330.1 or WP_024068004.1

41. Cytidylate kinase (CMP), EC 2.7.4.25
   ATP + CMP ⇌ ADP + CDP  (cytosol)
   Genes: WP_026382779.1

42. Nucleoside-diphosphate kinase (ATP:CDP), EC 2.7.4.6
   ATP + CDP ⇌ ADP + CTP  (cytosol)
   Genes: WP_006384003.1 or ndk

43. Nucleoside-triphosphatase (CTP), EC 3.6.1.5
   CTP + H2O → CDP + H+ + Phosphate  (cytosol)
   Genes: WP_024068190.1

44. Ribonucleoside-diphosphate reductase (CDP), EC 1.17.4.1
   CDP + Reduced thioredoxin → DCDP + H2O + Oxidized thioredoxin  (cytosol)
   Genes: trxA or (I6I48_RS07470 and I6I48_RS07475)

45. Cytidylate kinase (dCMP), EC 2.7.4.25
   ATP + DCMP ⇌ ADP + DCDP  (cytosol)
   Genes: WP_026382779.1

46. Nucleoside-diphosphate kinase (ATP:dCDP), EC 2.7.4.6
   ATP + DCDP ⇌ ADP + DCTP  (cytosol)
   Genes: WP_006384003.1 or ndk

47. DCTP deaminase, EC 3.5.4.13
   DCTP + H+ + H2O → DUTP + Ammonium  (cytosol)
   Genes: dcd

48. Nucleoside-diphosphate kinase (ATP:dUDP), EC 2.7.4.6
   ATP + DUDP ⇌ ADP + DUTP  (cytosol)
   Genes: WP_006384003.1 or ndk

49. Nucleoside triphosphate pyrophosphorylase (dctp), EC 3.6.1.65
   DCTP + H2O → DCMP + H+ + Diphosphate  (cytosol)
   Genes: I6I48_RS07095

50. 5'-nucleotidase (dCMP), EC 3.1.3.89
   DCMP + H2O → Deoxycytidine + Phosphate  (cytosol)
   Genes: surE or WP_024067480.1 or WP_024067592.1

51. Nucleoside triphosphate pyrophosphorylase (ctp), EC 3.6.1.8
   CTP + H2O → CMP + H+ + Diphosphate  (cytosol)
   Genes: I6I48_RS07095

52. Ribonucleoside triphosphate reductase  CTP, EC 1.17.4.2
   CTP + Reduced thioredoxin → DCTP + H2O + Oxidized thioredoxin  (cytosol)
   Genes: WP_024068990.1 or WP_058207651.1

53. Deoxyadenylate kinase, EC 2.7.4.3
   ATP + DAMP ⇌ ADP + DADP  (cytosol)
   Genes: WP_006384003.1 or WP_058207537.1

54. Nucleoside-diphosphate kinase (ATP:dADP), EC 2.7.4.6
   ATP + DADP ⇌ ADP + DATP  (cytosol)
   Genes: WP_006384003.1 or ndk

55. Diguanylate cyclase
   2 GTP → 2 Diphosphate + Cyclic diguanosine monophosphate  (cytosol)
   Genes: WP_006384453.1 or WP_006385884.1 or WP_006388391.1 or I6I48_RS14105 or I6I48_RS08805 or WP_006392957.1 or WP_020927192.1 or I6I48_RS22885 or I6I48_RS08575 or WP_024068312.1 or WP_024068439.1 or I6I48_RS20350 or WP_024069336.1 or I6I48_RS00470 or WP_054499565.1

56. GTP amine hydrolysis (spontaneous)
   GTP + H+ + H2O → Ammonium + XTP  (cytosol)
   Genes: none (spontaneous)

57. Nucleoside triphosphate pyrophosphorylase (xtp), EC 3.6.1.66
   H2O + XTP → H+ + Diphosphate + Xanthosine 5'-phosphate  (cytosol)
   Genes: rdgB

58. Guanylate cyclase, EC 4.6.1.2
   GTP → 3',5'-Cyclic GMP + Diphosphate  (cytosol)
   Genes: WP_049054209.1

59. 3',5'-cyclic-nucleotide phosphodiesterase, EC 3.1.4.35
   3',5'-Cyclic GMP + H2O → GMP + H+  (cytosol)
   Genes: I6I48_RS04900 or WP_024069899.1

60. Guanylate kinase (GMP:ATP), EC 2.7.4.8
   ATP + GMP ⇌ ADP + GDP  (cytosol)
   Genes: gmk

61. 5'-nucleotidase (GMP), EC 3.1.3.5
   GMP + H2O → Guanosine + Phosphate  (cytosol)
   Genes: surE or WP_024067480.1

62. Guanosine kinase, EC 2.7.1.73
   ATP + Guanosine → ADP + GMP + H+  (cytosol)

63. Guanine phosphoribosyltransferase, EC 2.4.2.8
   Guanine + 5-Phospho-alpha-D-ribose 1-diphosphate → GMP + Diphosphate  (cytosol)
   Genes: I6I48_RS15605

64. Linear diguanylate phosphodiesterase
   H2O + 5-Phosphoguanylyl(3->5)guanosine → 2 GMP + H+  (cytosol)

65. Nucleoside-diphosphate kinase (ATP:GDP), EC 2.7.4.6
   ATP + GDP ⇌ ADP + GTP  (cytosol)
   Genes: WP_006384003.1 or ndk

66. Nucleoside-diphosphate kinase (ATP:UDP), EC 2.7.4.6
   ATP + UDP ⇌ ADP + UTP  (cytosol)
   Genes: WP_006384003.1 or ndk

67. Ribonucleoside triphosphate reductase  UTP, EC 1.17.4.2
   Reduced thioredoxin + UTP → DUTP + H2O + Oxidized thioredoxin  (cytosol)
   Genes: WP_024068990.1 or WP_058207651.1

68. Nicotinate-nucleotide adenylyltransferase, EC 2.7.7.18
   ATP + H+ + Nicotinate D-ribonucleotide ⇌ Deamino-NAD+ + Diphosphate  (cytosol)
   Genes: WP_024068318.1

69. 5'-nucleotidase (dIMP)
   DIMP + H2O → Deoxyinosine + Phosphate  (cytosol)
   Genes: surE or WP_024067592.1

70. 5'-nucleotidase (CMP), EC 3.1.3.91
   CMP + H2O → Cytidine + Phosphate  (cytosol)
   Genes: surE or WP_024067480.1

71. ATP:cytidine 5'-phosphotransferase, EC 2.7.1.48
   ATP + Cytidine → ADP + CMP + H+  (cytosol)

72. 5'-nucleotidase (dAMP), EC 3.1.3.89
   DAMP + H2O → Deoxyadenosine + Phosphate  (cytosol)
   Genes: surE or WP_024067480.1 or WP_024067592.1

73. Deoxyadenosine deaminase, EC 3.5.4.4
   Deoxyadenosine + H+ + H2O → Deoxyinosine + Ammonium  (cytosol)
   Genes: WP_006384919.1

74. 5'-nucleotidase (AMP), EC 3.1.3.5
   AMP + H2O → Adenosine + Phosphate  (cytosol)
   Genes: surE or WP_024067480.1

75. Adenosine deaminase, EC 3.5.4.4
   Adenosine + H+ + H2O → Inosine + Ammonium  (cytosol)
   Genes: WP_006384919.1

76. Adenosine kinase, EC 2.7.1.74
   Adenosine + ATP → ADP + AMP + H+  (cytosol)
   Genes: WP_006384003.1 or I6I48_RS07425

77. Nucleoside-triphosphatase (GTP), EC 3.6.5.6
   GTP + H2O → GDP + H+ + Phosphate  (cytosol)
   Genes: WP_024068190.1

78. Nucleoside triphosphate pyrophosphorylase (gtp), EC 3.6.1.8
   GTP + H2O → GMP + H+ + Diphosphate  (cytosol)
   Genes: I6I48_RS17425 or I6I48_RS07095

79. Ribonucleoside-diphosphate reductase (ADP), EC 1.17.4.1
   ADP + Reduced thioredoxin → DADP + H2O + Oxidized thioredoxin  (cytosol)
   Genes: trxA or (I6I48_RS07470 and I6I48_RS07475)

80. Ribonucleoside-diphosphate reductase (GDP), EC 1.17.4.1
   GDP + Reduced thioredoxin → DGDP + H2O + Oxidized thioredoxin  (cytosol)
   Genes: trxA or (I6I48_RS07470 and I6I48_RS07475)

81. Deoxyguanylate kinase (dGMP:ATP), EC 2.7.4.8
   ATP + DGMP ⇌ ADP + DGDP  (cytosol)
   Genes: gmk

82. Nucleoside-diphosphate kinase (ATP:dGDP), EC 2.7.4.6
   ATP + DGDP ⇌ ADP + DGTP  (cytosol)
   Genes: WP_006384003.1 or ndk

83. Nucleoside triphosphate pyrophosphorylase (dgtp), EC 3.6.1.19
   DGTP + H2O → DGMP + H+ + Diphosphate  (cytosol)
   Genes: I6I48_RS17425 or I6I48_RS07095

84. 5'-nucleotidase (dGMP), EC 3.1.3.89
   DGMP + H2O → Deoxyguanosine + Phosphate  (cytosol)
   Genes: surE or WP_024067480.1 or WP_024067592.1

85. Nucleoside triphosphate tripolyhydrolase, EC 3.1.5.1
   DGTP + H2O → Deoxyguanosine + Inorganic triphosphate  (cytosol)
   Genes: I6I48_RS03590

86. Ribonucleoside-diphosphate reductase (UDP), EC 1.17.4.1
   Reduced thioredoxin + UDP → DUDP + H2O + Oxidized thioredoxin  (cytosol)
   Genes: trxA or (I6I48_RS07470 and I6I48_RS07475)

87. Uridylate kinase (dUMP), EC 2.7.4.9
   ATP + DUMP ⇌ ADP + DUDP  (cytosol)

88. Ribonucleoside triphosphate reductase  ATP, EC 1.17.4.2
   ATP + Reduced thioredoxin → DATP + H2O + Oxidized thioredoxin  (cytosol)
   Genes: WP_024068990.1 or WP_058207651.1

89. Ribonucleoside-triphosphate reductase (ATP) (flavodoxin)
   ATP + Flavodoxin (reduced) - obsolete → DATP + H2O + Flavodoxin (oxidized) - obsolete  (cytosol)

90. Ribonucleoside triphosphate reductase  GTP, EC 1.17.4.2
   GTP + Reduced thioredoxin → DGTP + H2O + Oxidized thioredoxin  (cytosol)
   Genes: WP_024068990.1 or WP_058207651.1

91. DTMP kinase, EC 2.7.4.9
   ATP + DTMP ⇌ ADP + DTDP  (cytosol)
   Genes: tmk

92. Nucleoside-diphosphate kinase (ATP:dTDP), EC 2.7.4.6
   ATP + DTDP ⇌ ADP + DTTP  (cytosol)
   Genes: WP_006384003.1 or ndk

93. Deoxyuridine kinase (ATP:Deoxyuridine), EC 2.7.1.21
   ATP + Deoxyuridine → ADP + DUMP + H+  (cytosol)

94. 5'-nucleotidase (dUMP), EC 3.1.3.89
   DUMP + H2O → Deoxyuridine + Phosphate  (cytosol)
   Genes: surE or WP_024067480.1 or WP_024067592.1 or WP_024067772.1

95. Thymidylate synthase, EC 2.1.1.45
   DUMP + 5,10-Methylenetetrahydrofolate → 7,8-Dihydrofolate + DTMP  (cytosol)
   Genes: WP_024070426.1

96. 5'-nucleotidase (dTMP), EC 3.1.3.89
   DTMP + H2O → Phosphate + Thymidine  (cytosol)
   Genes: surE or WP_024067480.1 or WP_024067592.1 or WP_024067772.1

Subsystem: Nucleotide Salvage Pathway